iMR1_799_fix (Fxe/biomodels): Cofactor and Prosthetic Group Biosynthesis
Organism: Shewanella oneidensis MR-1
123 reactions and 116 genes.

reaction | equation | compartment | EC | gene rule | PMID
4-hydroxybenzoyl-CoA thioesterase | 4-Hydroxybenzoyl-CoA + H2O <-> 4-Hydroxybenzoate + CoA + H+ | cytoplasm | - | SO_1256 | -
4-hydroxybenzoate octaprenyltransferase | 4-Hydroxybenzoate + all-trans-Octaprenyl diphosphate -> 3-Octaprenyl-4-hydroxybenzoate + Diphosphate | cytoplasm | 2.5.1.39 | SO_0468 | -
3-octaprenyl-4-hydroxybenzoate carboxy-lyase | 3-Octaprenyl-4-hydroxybenzoate + H+ -> 2-Octaprenylphenol + CO2 | cytoplasm | 4.1.1.98 | (SO_3804) or (SO_0506) | -
2-Octaprenylphenol hydroxylase | 2-Octaprenylphenol + 0.5 O2 -> 2-Octaprenyl-6-hydroxyphenol | cytoplasm | - | SO_4201 | -
R04988 | 2-Octaprenyl-6-hydroxyphenol + S-Adenosyl-L-methionine -> 2-Octaprenyl-6-methoxyphenol + S-Adenosyl-L-homocysteine + H+ | cytoplasm | 2.1.1.222 | SO_2413 | -
2-octaprenyl-6-methoxyphenol hydroxylase | 2-Octaprenyl-6-methoxyphenol + 0.5 O2 -> 2-Octaprenyl-6-methoxy-1,4-benzoquinol | cytoplasm | - | SO_0777 | -
2-Octaprenyl-6-methoxy-benzoquinol methylase | 2-Octaprenyl-6-methoxy-1,4-benzoquinol + S-Adenosyl-L-methionine -> 2-Octaprenyl-3-methyl-6-methoxy- 1,4-benzoquinol + S-Adenosyl-L-homocysteine + H+ | cytoplasm | 2.1.1.201 | SO_4199 | -
2-Octaprenyl-3-methyl-6-methoxy-1,4-benzoquinol hydroxylase | 2-Octaprenyl-3-methyl-6-methoxy- 1,4-benzoquinol + 0.5 O2 -> 2-Octaprenyl-3-methyl-5-hydroxy-6-methoxy-1,4-benzoquinol | cytoplasm | - | SO_1183 | -
3-Dimethylubiquinonol 3-methyltransferase | 2-Octaprenyl-3-methyl-5-hydroxy-6-methoxy-1,4-benzoquinol + S-Adenosyl-L-methionine -> S-Adenosyl-L-homocysteine + H+ + Ubiquinol-8 | cytoplasm | 2.1.1.64 | SO_2413 | -
adenosylcobyric acid synthase | Adenosyl cobyrinate diamide + 4 ATP + 4 L-Glutamine + 4 H2O -> adenosyl-cobyric acid + 4 ADP + 4 L-Glutamate + 4 H+ + 4 Phosphate | cytoplasm | - | SO_1038 | -
adenosylcobinamide-phosphate synthase | 1-Aminopropan-2-ol + adenosyl-cobyric acid -> Adenosyl cobinamide + H2O | cytoplasm | - | SO_1321 | -
Adenosyl cobinamide kinase | Adenosyl cobinamide + ATP -> Adenosyl cobinamide phosphate + ADP + H+ | cytoplasm | - | SO_1037 | -
Adenosyl cobainamide GTP transferase | Adenosyl cobinamide phosphate + GTP + H+ -> Adenosine-GDP-cobinamide + Diphosphate | cytoplasm | 2.7.7.62 | SO_1037 | -
cobalamin-5'-phosphate synthase | Adenosine-GDP-cobinamide + N1-(alpha-D-ribosyl)-5,6-dimethylbenzimidazole -> Cobamide coenzyme + GMP + H+ | cytoplasm | - | SO_1036 | -
cob(I)alamin adenosyltransferase | ATP + Cob(I)alamin + H2O <-> Cobamide coenzyme + Phosphate + Diphosphate | cytoplasm | 2.5.1.17 | SO_1039 | -
Cobinamide adenyltransferase | ATP + Cobinamide + H2O <-> Adenosyl cobinamide + Phosphate + Diphosphate | cytoplasm | 2.5.1.17 | SO_1039 | -
dihydrofolate synthase | ATP + Dihydropteroate + L-Glutamate -> ADP + 7,8-Dihydrofolate + H+ + Phosphate | cytoplasm | 6.3.2.12, 6.3.2.17 | SO_3067 | -
dihydrofolate reductase | 7,8-Dihydrofolate + H+ + NADPH <-> NADP+ + 5,6,7,8-Tetrahydrofolate | cytoplasm | 1.5.1.3 | SO_3646 | -
glutamate-cysteine ligase | ATP + L-Cysteine + L-Glutamate -> ADP + gamma-L-Glutamyl-L-cysteine + H+ + Phosphate | cytoplasm | - | SO_3559 | -
glutathione synthase | ATP + gamma-L-Glutamyl-L-cysteine + Glycine -> ADP + Reduced glutathione + H+ + Phosphate | cytoplasm | 6.3.2.3 | SO_0831 | -
glutathione-disulfide reductase | 2 Reduced glutathione + NADP+ <-> Oxidized glutathione + H+ + NADPH | cytoplasm | - | SO_4702 | -
O-Phospho-4-hydroxy-L-threonine:2-oxoglutarate aminotransferase | L-Glutamate + 2-Oxo-3-hydroxy-4-phosphobutanoate <-> 2-Oxoglutarate + O-Phospho-4-hydroxy-L-threonine | cytoplasm | 2.6.1.52 | SO_2410 | -
2-oxoglutarate decarboxylase | 2-Oxoglutarate + 2 H+ + Thiamine diphosphate -> CO2 + Succinate semialdehyde-thiamin diphosphate anion | cytoplasm | 4.1.1.71 | SO_4573 | -
2-succinyl-6-hydroxy-2,4-cyclohexadiene 1-carboxylate synthase | Isochorismate + Succinate semialdehyde-thiamin diphosphate anion -> 2-Succinyl-6-hydroxy-2,4-cyclohexadiene-1-carboxylate + H+ + Pyruvate + Thiamine diphosphate | cytoplasm | - | SO_4573 | -
O-succinylbenzoate-CoA synthase | 2-Succinyl-6-hydroxy-2,4-cyclohexadiene-1-carboxylate -> H2O + o-Succinylbenzoate | cytoplasm | 4.2.1.113 | SO_4575 | -
o-succinylbenzoate-CoA ligase | ATP + CoA + o-Succinylbenzoate -> AMP + Diphosphate + O-Succinylbenzoyl-CoA | cytoplasm | 6.2.1.26 | SO_4576 | -
naphthoate synthase | O-Succinylbenzoyl-CoA -> CoA + 1,4-Dihydroxy-2-naphthoate | cytoplasm | 4.1.3.36 | SO_4739 | -
1,4-dihydroxy-2-naphthoate octaprenyltransferase | 1,4-Dihydroxy-2-naphthoate + all-trans-Heptaprenyl diphosphate + NAD+ -> 2-Demethylmenaquinone 7 + CO2 + NADH + Diphosphate | cytoplasm | - | SO_1910 | -
S-adenosylmethione:2-demthylmenaquinone methyltransferase (menaquinone 7) | 2-Demethylmenaquinone 7 + S-Adenosyl-L-methionine -> S-Adenosyl-L-homocysteine + H+ + Menaquinone 7 | cytoplasm | - | SO_4199 | -
S-adenosylmethione:menaquinone methyltransferase (methylmenaquinone 7) | S-Adenosyl-L-methionine + Menaquinone 7 -> S-Adenosyl-L-homocysteine + H+ + methylmenaquinone 7 | cytoplasm | - | - | -
L-aspartate oxidase | L-Aspartate + methylmenaquinone 7 -> H+ + Iminoaspartate + methymenaquinol 7 | cytoplasm | - | SO_1341 | -
quinolinate synthase | Dihydroxyacetone phosphate + Iminoaspartate -> 2 H2O + Phosphate + Quinolinate | cytoplasm | 2.5.1.72 | SO_2342 | -
nicotinate-nucleotide diphosphorylase (carboxylating) | 2 H+ + 5-Phospho-alpha-D-ribose 1-diphosphate + Quinolinate -> CO2 + Nicotinate D-ribonucleotide + Diphosphate | cytoplasm | 2.4.2.19 | SO_0419 | -
nicotinate phosphoribosyltransferase | Nicotinate D-ribonucleotide + Diphosphate <-> H+ + Nicotinate + 5-Phospho-alpha-D-ribose 1-diphosphate | cytoplasm | - | SO_1981 | -
nicotinate-nucleotide adenylyltransferase | ATP + H+ + Nicotinate D-ribonucleotide -> Deamino-NAD+ + Diphosphate | cytoplasm | - | SO_1171 | -
NAD synthase (nh4) | ATP + Deamino-NAD+ + Ammonium -> AMP + H+ + NAD+ + Diphosphate | cytoplasm | 6.3.1.5, 6.3.5.1 | SO_2021 | -
nicotinate-nucleotide-dimethylbenzimidazole phosphoribosyltransferase | 5,6-Dimethylbenzimidazole + Nicotinate D-ribonucleotide -> N1-(5-Phospho-alpha-D-ribosyl)-5,6-dimethylbenzimidazole + H+ + Nicotinate | cytoplasm | 2.4.2.21 | SO_1035 | -
alpha-ribazole-5-phosphatase | N1-(5-Phospho-alpha-D-ribosyl)-5,6-dimethylbenzimidazole + H2O -> Phosphate + N1-(alpha-D-ribosyl)-5,6-dimethylbenzimidazole | cytoplasm | - | SO_1031 | -
L-aspartate oxidase | L-Aspartate + Menaquinone 7 -> H+ + Iminoaspartate + Menaquinol 7 | cytoplasm | - | SO_1341 | -
1-deoxy-D-xylulose 5-phosphate synthase | Glyceraldehyde 3-phosphate + H+ + Pyruvate -> CO2 + 1-deoxy-D-xylulose 5-phosphate | cytoplasm | 2.2.1.7 | SO_1525 | -
1-deoxy-D-xylulose-5-phosphate reductoisomerase | 1-deoxy-D-xylulose 5-phosphate + H+ + NADPH <-> 2-C-methyl-D-erythritol 4-phosphate + NADP+ | cytoplasm | - | SO_1635 | -
2-C-methyl-D-erythritol 4-phosphate cytidylyltransferase | 2-C-methyl-D-erythritol 4-phosphate + CTP + H+ -> 4-(cytidine 5'-diphospho)-2-C-methyl-D-erythritol + Diphosphate | cytoplasm | 2.7.7.60 | SO_3438 | -
4-(cytidine 5'-diphospho)-2-C-methyl-D-erythritol kinase | 4-(cytidine 5'-diphospho)-2-C-methyl-D-erythritol + ATP -> 2-phospho-4-(cytidine 5'-diphospho)-2-C-methyl-D-erythritol + ADP + H+ | cytoplasm | 2.7.1.148 | SO_3836 | -
2-C-methyl-D-erythritol 2,4-cyclodiphosphate synthase | 2-phospho-4-(cytidine 5'-diphospho)-2-C-methyl-D-erythritol -> 2-C-methyl-D-erythritol 2,4-cyclodiphosphate + CMP | cytoplasm | 4.6.1.12 | SO_3437 | -
2C-methyl-D-erythritol 2,4 cyclodiphosphate dehydratase | 2-C-methyl-D-erythritol 2,4-cyclodiphosphate + NADH -> 1-hydroxy-2-methyl-2-(E)-butenyl 4-diphosphate + H2O + NAD+ | cytoplasm | - | SO_3312 | -
1-hydroxy-2-methyl-2-(E)-butenyl 4-diphosphate reductase (dmpp) | H+ + 1-hydroxy-2-methyl-2-(E)-butenyl 4-diphosphate + NADH -> Dimethylallyl diphosphate + H2O + NAD+ | cytoplasm | 1.17.1.2 | SO_3529 | -
dimethylallyltranstransferase | Dimethylallyl diphosphate + Isopentenyl diphosphate -> Geranyl diphosphate + Diphosphate | cytoplasm | 2.5.1.1 | SO_1526 | -
geranyltranstransferase | Geranyl diphosphate + Isopentenyl diphosphate -> Farnesyl diphosphate + Diphosphate | cytoplasm | 2.5.1.10 | SO_1526 | -
farnesyltranstransferase | Farnesyl diphosphate + Isopentenyl diphosphate -> Geranylgeranyl diphosphate + Diphosphate | cytoplasm | 2.5.1.29 | SO_3653 | -
geranylgeranyltranstransferase | Geranylgeranyl diphosphate + Isopentenyl diphosphate -> all-trans-Pentaprenyl diphosphate + Diphosphate | cytoplasm | 2.5.1.81 | SO_3653 | -
trans-pentaprenyltranstransferase | Isopentenyl diphosphate + all-trans-Pentaprenyl diphosphate -> all-trans-Hexaprenyl diphosphate + Diphosphate | cytoplasm | 2.5.1.- | SO_3653 | -
trans-hexaprenyltranstransferase | all-trans-Hexaprenyl diphosphate + Isopentenyl diphosphate -> all-trans-Heptaprenyl diphosphate + Diphosphate | cytoplasm | 2.5.1.- | SO_3653 | -
trans-heptaprenyltranstransferase | all-trans-Heptaprenyl diphosphate + Isopentenyl diphosphate -> all-trans-Octaprenyl diphosphate + Diphosphate | cytoplasm | - | SO_3653 | -
Heme O synthase | Farnesyl diphosphate + H2O + Protoheme -> H+ + Heme O + Diphosphate | cytoplasm | 2.5.1.- | SO_4614 | -
Undecaprenyl diphosphate synthase | Farnesyl diphosphate + 8 Isopentenyl diphosphate -> 8 Diphosphate + Undecaprenyl diphosphate | cytoplasm | 2.5.1, 2.5.1.31, 2.5.1. | SO_1633 | -
1-hydroxy-2-methyl-2-(E)-butenyl 4-diphosphate reductase (ipdp) | H+ + 1-hydroxy-2-methyl-2-(E)-butenyl 4-diphosphate + NADH -> H2O + Isopentenyl diphosphate + NAD+ | cytoplasm | 1.17.1.2 | SO_3529 | -
Pyridoxine 5'-phosphate synthase | 1-deoxy-D-xylulose 5-phosphate + NAD+ + O-Phospho-4-hydroxy-L-threonine -> CO2 + H+ + 2 H2O + NADH + Pyridoxine 5'-phosphate + Phosphate | cytoplasm | - | SO_1351 and SO_3638 | -
pyridoxine 5'-phosphate oxidase | O2 + Pyridoxine 5'-phosphate <-> H+ + Hydrogen peroxide + Pyridoxal 5'-phosphate | cytoplasm | - | SO_2895 | -
D-alanine transaminase | D-Alanine + Pyridoxal 5'-phosphate -> Pyridoxamine 5'-phosphate + Pyruvate | cytoplasm | - | SO_3471 | -
pyridoxamine-phosphate oxidase | H2O + O2 + Pyridoxamine 5'-phosphate -> Hydrogen peroxide + Ammonium + Pyridoxal 5'-phosphate | cytoplasm | 1.4.3.5 | SO_2895 | -
alanine transaminase | L-Alanine + Pyridoxal 5'-phosphate -> Pyridoxamine 5'-phosphate + Pyruvate | cytoplasm | - | SO_3471 | -
thiazole phosphate synthesis | ATP + L-Cysteine + 1-deoxy-D-xylulose 5-phosphate + L-Tyrosine -> 4-Hydroxy-benzyl alcohol + 4-Methyl-5-(2-phosphoethyl)-thiazole + L-Alanine + AMP + CO2 + H+ + H2O + Diphosphate | cytoplasm | - | SO_2264 and SO_2443 and SO_2440 and SO_2441 and SO_1531 and SO_2442 | -
thiamine-phosphate diphosphorylase | 2-Methyl-4-amino-5-hydroxymethylpyrimidine diphosphate + 4-Methyl-5-(2-phosphoethyl)-thiazole + H+ -> Diphosphate + Thiamin monophosphate | cytoplasm | 2.5.1.3 | SO_2444 | -
thiamine-phosphate kinase | ATP + Thiamin monophosphate <-> ADP + Thiamine diphosphate | cytoplasm | - | SO_3464 | -
8-amino-7-oxononanoate synthase | L-Alanine + H+ + Pimeloyl-CoA <-> 8-Amino-7-oxononanoate + CO2 + CoA | cytoplasm | - | SO_2739 | -
adenosylmethionine-8-amino-7-oxononanoate transaminase | 8-Amino-7-oxononanoate + S-Adenosyl-L-methionine <-> S-Adenosyl-4-methylthio-2-oxobutanoate + 7,8-Diaminononanoate | cytoplasm | - | SO_2741 | -
dethiobiotin synthase | ATP + CO2 + 7,8-Diaminononanoate <-> ADP + Dethiobiotin + 3 H+ + Phosphate | cytoplasm | - | SO_2737 | -
biotin synthase (ala-L producing) | L-Cysteine + Dethiobiotin <-> L-Alanine + Biotin + 2 H+ | cytoplasm | - | SO_2740 | -
4-amino-4-deoxychorismate synthase | Chorismate + L-Glutamine -> 4-amino-4-deoxychorismate + L-Glutamate | cytoplasm | 2.6.1.85 | SO_0613 and SO_2221 | -
4-aminobenzoate synthase | 4-amino-4-deoxychorismate -> 4-Aminobenzoate + H+ + Pyruvate | cytoplasm | 4.1.3.38 | (SO_2615) or (SO_2614) | -
dihydropteroate synthase | 2-Amino-4-hydroxy-6-hydroxymethyl-7,8-dihydropteridine diphosphate + 4-Aminobenzoate -> Dihydropteroate + Diphosphate | cytoplasm | - | SO_1198 | -
4-amino-2-methyl-5-phosphomethylpyrimidine synthetase | 5-amino-1-(5-phospho-D-ribosyl)imidazole + H2O -> 4-Amino-2-methyl-5-phosphomethylpyrimidine + 2 Formate + 4 H+ | cytoplasm | - | SO_2445 | -
phosphomethylpyrimidine kinase | 4-Amino-2-methyl-5-phosphomethylpyrimidine + ATP -> 2-Methyl-4-amino-5-hydroxymethylpyrimidine diphosphate + ADP | cytoplasm | 2.7.4.7 | SO_2444 | -
L-aspartate oxidase | L-Aspartate + Ubiquinone-8 -> H+ + Iminoaspartate + Ubiquinol-8 | cytoplasm | - | SO_1341 | -
L-aspartate oxidase | L-Aspartate + Fumarate -> H+ + Iminoaspartate + Succinate | cytoplasm | 1.5.99 | SO_1341 | -
L-aspartate oxidase | L-Aspartate + O2 -> H+ + Hydrogen peroxide + Iminoaspartate | cytoplasm | 1.4.3.16 | SO_1341 | -
chorismate pyruvate lyase | Chorismate -> 4-Hydroxybenzoate + Pyruvate | cytoplasm | 4.1.3.40 | SO_0131 | -
3,4-Dihydroxy-2-butanone-4-phosphate | D-Ribulose 5-phosphate -> 3,4-dihydroxy-2-butanone 4-phosphate + Formate + H+ | cytoplasm | 4.1.99.12 | (SO_3467) or (SO_0142) | -
riboflavin synthase | 4-(1-D-Ribitylamino)-5-aminouracil + 3,4-dihydroxy-2-butanone 4-phosphate -> 6,7-Dimethyl-8-(1-D-ribityl)lumazine + 2 H2O + Phosphate | cytoplasm | - | SO_2296 and SO_3466 | -
riboflavin synthase | 2 6,7-Dimethyl-8-(1-D-ribityl)lumazine -> 4-(1-D-Ribitylamino)-5-aminouracil + Riboflavin | cytoplasm | - | SO_3468 | -
nicotinate-nucleotide-dimethylbenzimidazole phosphoribosyltransferase | Riboflavin -> 5,6-Dimethylbenzimidazole + Unknown Product | cytoplasm | - | SO_1035 | -
riboflavin kinase | ATP + Riboflavin -> ADP + flavin mononucleotide + H+ | cytoplasm | 2.7.1.26 | SO_3533 | -
FMN adenylyltransferase | ATP + flavin mononucleotide + H+ -> FAD + Diphosphate | cytoplasm | 2.7.7.2 | SO_3533 | -
FMN reductase (NADH dependent) | flavin mononucleotide + H+ + NADH -> flavin mononucleotide reduced + NAD+ | cytoplasm | - | SO_0504 | -
dihydropteridine reductase | 6,7-Dihydrobiopterin + H+ + NADH <-> NAD+ + Tetrahydrobiopterin | cytoplasm | - | SO_3715 | -
Erythrose 4-phosphate dehydrogenase | D-Erythrose 4-phosphate + H2O + NAD+ <-> 4-Phospho-D-erythronate + 2 H+ + NADH | cytoplasm | 1.2.1.72 | SO_0931 | -
Erythronate 4-phosphate (4per) dehydrogenase | 4-Phospho-D-erythronate + NAD+ <-> H+ + NADH + 2-Oxo-3-hydroxy-4-phosphobutanoate | cytoplasm | 1.1.1.290 | SO_3071 | -
glutamate-1-semialdehyde aminotransferase | L-Glutamate 1-semialdehyde -> 5-Amino-4-oxopentanoate | cytoplasm | - | SO_1300 | -
porphobilinogen synthase | 2 5-Amino-4-oxopentanoate -> H+ + 2 H2O + Porphobilinogen | cytoplasm | 4.2.1.24 | (SO_4208) or (SO_2587) | -
hydroxymethylbilane synthase | H2O + 4 Porphobilinogen -> Hydroxymethylbilane + 4 Ammonium | cytoplasm | 2.5.1.61, 4.3.1.8 | SO_4313 | -
uroporphyrinogen-III synthase | Hydroxymethylbilane -> H2O + Uroporphyrinogen III | cytoplasm | 4.2.1.75 | SO_4314 | -
uroporphyrinogen methyltransferase | 2 S-Adenosyl-L-methionine + Uroporphyrinogen III -> 2 S-Adenosyl-L-homocysteine + 2 H+ + dihydrosirohydrochlorin | cytoplasm | 2.1.1.107 | (SO_4315) or (SO_3728) | -
sirohydrochlorin dehydrogenase (NAD) | NAD+ + dihydrosirohydrochlorin -> H+ + NADH + sirohydrochlorin | cytoplasm | 1.3.1.76 | SO_3108 | -
sirohydrochlorin ferrochetalase | Fe2+ + sirohydrochlorin -> 2 H+ + Siroheme | cytoplasm | 4.99.1.4 | SO_3108 | -
uroporphyrinogen decarboxylase (uroporphyrinogen III) | 4 H+ + Uroporphyrinogen III -> 4 CO2 + Coproporphyrinogen III | cytoplasm | 4.1.1.37 | SO_0435 | -
coproporphyrinogen oxidase | Coproporphyrinogen III + 2 H+ + O2 -> 2 CO2 + 2 H2O + Protoporphyrinogen IX | cytoplasm | 1.3.3.3 | SO_0038 | -
protoporphyrinogen oxidase | 1.5 O2 + Protoporphyrinogen IX -> 3 H2O + Protoporphyrin | cytoplasm | 1.3.3.4 | (SO_0027) or (SO_4316) or (SO_0025) | -
Heme B synthesis reaction | Fe2+ + Protoporphyrin -> H+ + Protoheme | cytoplasm | 4.99.1.1 | (SO_3348) or (SO_2019) | -
Oxygen Independent coproporphyrinogen-III oxidase | 2 S-Adenosyl-L-methionine + Coproporphyrinogen III + 2 ferrodoxin (oxidized form 4:2) + 2 NADPH -> 2 CO2 + 2 5'-Deoxyadenosine + 2 ferrodoxin (reduced form 4:2) + 2 H+ + 2 L-Methionine + 2 NADP+ + Protoporphyrinogen IX | cytoplasm | - | (SO_4730) or (SO_4520) | -
5'-deoxyadenosine nuclosidase | 5'-Deoxyadenosine + H2O -> 5-Deoxy-D-ribose + Adenine | cytoplasm | - | (SO_3705) or (SO_1322) | -
GTP cyclohydrolase I | GTP + H2O -> 2-Amino-4-hydroxy-6-(erythro-1,2,3-trihydroxypropyl)dihydropteridine triphosphate + Formate + H+ | cytoplasm | 3.5.4.16 | SO_4254 | -
Dihydroneopterin triphosphate pyrophosphatase | 2-Amino-4-hydroxy-6-(erythro-1,2,3-trihydroxypropyl)dihydropteridine triphosphate + H2O -> Dihydroneopterin monophosphate + H+ + Diphosphate | cytoplasm | 3.6.1.67 | - | -
Dihydroneopterin monophosphate dephosphorylase | Dihydroneopterin monophosphate + H2O -> 2-Amino-4-hydroxy-6-(D-erythro-1,2,3-trihydroxypropyl)-7,8-dihydropteridine + Phosphate | cytoplasm | 3.6.1, 3.6.1.- | - | -
dihydroneopterin aldolase | 2-Amino-4-hydroxy-6-(D-erythro-1,2,3-trihydroxypropyl)-7,8-dihydropteridine -> 2-Amino-4-hydroxy-6-hydroxymethyl-7,8-dihydropteridine + Glycolaldehyde | cytoplasm | - | SO_1291 | -
2-amino-4-hydroxy-6-hydroxymethyldihydropteridine diphosphokinase | 2-Amino-4-hydroxy-6-hydroxymethyl-7,8-dihydropteridine + ATP -> 2-Amino-4-hydroxy-6-hydroxymethyl-7,8-dihydropteridine diphosphate + AMP + H+ | cytoplasm | - | (SO_0871) or (SO_1292) | -
GTP cyclohydrolase II | GTP + 3 H2O -> 2,5-Diamino-6-hydroxy-4-(5'-phosphoribosylamino)-pyrimidine + Formate + 2 H+ + Diphosphate | cytoplasm | - | (SO_3467) or (SO_2831) | -
diaminohydroxyphosphoribosylaminopyrimidine deaminase | 2,5-Diamino-6-hydroxy-4-(5'-phosphoribosylamino)-pyrimidine + H+ + H2O -> 5-Amino-6-(5'-phosphoribosylamino)uracil + Ammonium | cytoplasm | 3.5.4.26 | SO_3469 | -
5-amino-6-(5-phosphoribosylamino)uracil reductase | 5-Amino-6-(5'-phosphoribosylamino)uracil + H+ + NADPH -> 5-Amino-6-(5'-phosphoribitylamino)uracil + NADP+ | cytoplasm | 1.1.1.193 | SO_3469 | -
pyrimidine phosphatase | 5-Amino-6-(5'-phosphoribitylamino)uracil + H2O -> 4-(1-D-Ribitylamino)-5-aminouracil + Phosphate | cytoplasm | 3.1.3.-, 3.1.3.104 | - | -
4a-hydroxytetrahydrobiopterin dehydratase | (6R)-6-(L-erythro-1,2-Dihydroxypropyl)-5,6,7,8-tetrahydro-4a-hydroypterin -> (6R)-6-(L-erythro-1,2-Dihydroxypropyl)-7,8-dihydro-6H-pterin + H2O | cytoplasm | - | SO_1667 | -
Isochorismate Synthase | Chorismate -> Isochorismate | cytoplasm | - | SO_4713 | -
3-methyl-2-oxobutanoate hydroxymethyltransferase | 3-Methyl-2-oxobutanoate + H2O + 5,10-Methylenetetrahydrofolate -> 2-Dehydropantoate + 5,6,7,8-Tetrahydrofolate | cytoplasm | 2.1.2.11 | SO_0870 | -
2-dehydropantoate 2-reductase | 2-Dehydropantoate + H+ + NADPH -> NADP+ + (R)-Pantoate | cytoplasm | 1.1.1.169 | (SO_3817) or (SO_4349) | -
pantothenate synthase | beta-Alanine + ATP + (R)-Pantoate -> AMP + H+ + (R)-Pantothenate + Diphosphate | cytoplasm | 6.3.2.1 | SO_0869 | -
pantothenate kinase | ATP + (R)-Pantothenate -> D-4'-Phosphopantothenate + ADP + H+ | cytoplasm | 2.7.1.33 | SO_0215 | -
phosphopantothenate-cysteine ligase | D-4'-Phosphopantothenate + CTP + L-Cysteine -> N-((R)-4-Phosphopantothenoyl)-L-cysteine + CDP + H+ + Phosphate | cytoplasm | 6.3.2.5 | SO_4249 | -
phosphopantothenoylcysteine decarboxylase | N-((R)-4-Phosphopantothenoyl)-L-cysteine + H+ -> CO2 + Pantetheine 4'-phosphate | cytoplasm | 4.1.1.36 | SO_4249 | -
pantetheine-phosphate adenylyltransferase | ATP + H+ + Pantetheine 4'-phosphate -> Dephospho-CoA + Diphosphate | cytoplasm | - | SO_4684 | -
dephospho-CoA kinase | ATP + Dephospho-CoA -> ADP + CoA + H+ | cytoplasm | 2.7.1.24 | SO_0413 | -
NAD kinase | ATP + NAD+ -> ADP + H+ + NADP+ | cytoplasm | 2.7.1.23 | (SO_1523) or (SO_3077) | -
nicotinamide-nucleotide adenylyltransferase | ATP + H+ + NMN -> NAD+ + Diphosphate | cytoplasm | 2.7.7.1, 2.7.7.18 | SO_1171 | -
acyl-carrier protein synthase | apoprotein + CoA -> acyl carrier protein + H+ + Adenosine 3',5'-bisphosphate | cytoplasm | 2.7.8.7 | SO_1352 | -
[acyl-carrier-protein] phosphodiesterase | acyl carrier protein + H2O -> apoprotein + H+ + Pantetheine 4'-phosphate | cytoplasm | - | SO_3116 | -

Genes: SO_1256, SO_3705, SO_1322, SO_1037, SO_1352, SO_3116, SO_2615, SO_2614, SO_1321, SO_1038, SO_0613, SO_2221, SO_3471, SO_2741, SO_4199, SO_2445, SO_2739, SO_3469, SO_1341, SO_2740, SO_1039, SO_3836, SO_0131, SO_1036, SO_0038, SO_4730, SO_4520, SO_3467, SO_0142, SO_2737, SO_3646, SO_3067, SO_1910, SO_1291, SO_3715, SO_1198, SO_1526, SO_3529, SO_2413, SO_0413, SO_3817, SO_4349, SO_1635, SO_1525, SO_0931, SO_3348, SO_2019, SO_3533, SO_0504, SO_3653, SO_1300, SO_3559, SO_4702, SO_0831, SO_4254, SO_2831, SO_0468, SO_4614, SO_4313, SO_0871, SO_1292, SO_1667, SO_4713, SO_3312, SO_3437, SO_3438, SO_0870, SO_1523, SO_3077, SO_2021, SO_1981, SO_1171, SO_1035, SO_0419, SO_4739, SO_2410, SO_1183, SO_0777, SO_3804, SO_0506, SO_4201, SO_4573, SO_0869, SO_2895, SO_1351, SO_3638, SO_3071, SO_2444, SO_0215, SO_4208, SO_2587, SO_4249, SO_0027, SO_4316, SO_0025, SO_4684, SO_2342, SO_2296, SO_3466, SO_3468, SO_1031, SO_3108, SO_4576, SO_4575, SO_2264, SO_2443, SO_2440, SO_2441, SO_1531, SO_2442, SO_3464, SO_1633, SO_4315, SO_3728, SO_4314, SO_0435